Porphyrin and chlorophyll metabolism in an organism or community that the file does not name
Subsystem of acAMD-2_SEED_model (celawson87/reverseEcology), a genome-scale metabolic model of an organism or community that the file does not name. It holds 5 reactions and 3 genes.
The model file names no subsystems; reactions are grouped by the subsystem or pathway that their identifiers have in BiGG, VMH, KEGG or MetaCyc, so a group may be only a fragment of its pathway.

1. L-Glutamate:tRNA(Glu) ligase (AMP-forming) (rxn06937_c0), EC 6.1.1.24
   H+ + ATP + tRNA-Glu + L-Glutamate → AMP + L-Glutamyl-tRNA-Glu + PPi  (cytosol_0)
   Genes: acAMD-2_CDS_164

2. Hydroxymethylbilane hydro-lyase(cyclizing) (rxn02264_c0), EC 4.2.1.75
   Hydroxymethylbilane ⇌ UroporphyrinogenIII + H2O  (cytosol_0)
   Genes: acAMD-2_CDS_99

3. S-Adenosyl-L-methionine:uroporphyrin-III C-methyltransferase (rxn02287_c0), EC 2.1.1.107
   UroporphyrinogenIII + 2 S-Adenosyl-L-methionine ⇌ 2 H+ + 2 S-Adenosyl-homocysteine + Precorrin 2  (cytosol_0)
   Genes: acAMD-2_CDS_99

4. S-Adenosyl-L-methionine:uroporphyrin-III C-methyltransferase (rxn02774_c0), EC 1.3.1.76
   NAD + Precorrin 2 ⇌ H+ + NADH + Sirohydrochlorin  (cytosol_0)
   Genes: acAMD-2_CDS_99

5. Coproporphyrinogen:oxygen oxidoreductase(decarboxylating) (rxn02303_c0), EC 1.3.3.3
   2 H+ + CoproporphyrinogenIII + O2 ⇌ 2 H2O + 2 CO2 + ProtoporphyrinogenIX  (cytosol_0)
   Genes: acAMD-2_CDS_363